Fatty acid biosynthesis in Deinococcus geothermalis (strain DSM 11300)
Subsystem of Path2Models BMID000000140599, a genome-scale metabolic model of Deinococcus geothermalis (strain DSM 11300). It holds 44 reactions and 13 genes.
The model assigns no subsystems; reactions are grouped by the KEGG pathway of their KEGG reaction, so a group may be only a fragment of its pathway. Arrows are two-way because the pipeline did not curate directions.

reaction | equation | compartment | EC | gene rule | PMID
MNXR1839_i: R07765 | H(+) + NADH(2-) + (2E)-Octadecenoyl-[acp] ⇌ Octadecanoyl-[acyl-carrier protein] + NAD(+) | intracellular | 1.3.1.93 | Dgeo_0260 | -
MNXR1835_i: Hexadecanoyl-[acyl-carrier protein]:malonyl-CoA C-acyltransferase(decarboxylating, oxoacyl- and enoyl-reducing) | H(+) + NADH(2-) + trans-Hexadec-2-enoyl-[acp] ⇌ NAD(+) + palmitoyl-[acyl-carrier protein] | intracellular | 1.3.1.9, 2.3.1.86 | Dgeo_0260 | -
MNXR36453_i: R07762 | CO(2) + 3-Oxostearoyl-[acp] + holo-[acyl-carrier protein] ⇌ carboxyacetyl-[acyl-carrier protein] + palmitoyl-[acyl-carrier protein] | intracellular | 2.3.1.179, 2.3.1.199, 2.3.1.41 | Dgeo_0437 | -
MNXR1836_i: Hexadecanoyl-[acyl-carrier protein:malonyl-CoA C-acyltransferase(decarboxylating, oxoacyl- and enoyl-reducing and thioester-hydrolysing) | H(+) + trans-Hexadec-2-enoyl-[acp] + NADPH ⇌ NADP(+) + palmitoyl-[acyl-carrier protein] | intracellular | 1.3.1.10, 2.3.1.85 | Dgeo_0260 | -
MNXR192_i: R07763 | H(+) + 3-Oxostearoyl-[acp] + NADPH ⇌ 3-Hydroxyoctadecanoyl-[acp] + NADP(+) | intracellular | 1.1.1.100 | Dgeo_0435 or Dgeo_1963 | -
MNXR148_i: R07764 | H2O + (2E)-Octadecenoyl-[acp] ⇌ 3-Hydroxyoctadecanoyl-[acp] | intracellular | 4.2.1.134 | Dgeo_1182 | -
MNXR190_i: (3R)-3-Hydroxypalmitoyl-[acyl-carrier-protein]:NADP+ oxidoreductase | H(+) + 3-oxopalmitoyl-[acyl-carrier protein] + NADPH ⇌ (3R)-3-Hydroxypalmitoyl-[acyl-carrier protein] + NADP(+) | intracellular | 1.1.1.100, 2.3.1.85, 2.3.1.86 | Dgeo_0435 or Dgeo_1963 | -
MNXR146_i: (3R)-3-Hydroxypalmitoyl-[acyl-carrier-protein] hydro-lyase | H2O + trans-Hexadec-2-enoyl-[acp] ⇌ (3R)-3-Hydroxypalmitoyl-[acyl-carrier protein] | intracellular | 2.3.1.85, 2.3.1.86, 4.2.1.59, 4.2.1.61 | Dgeo_1182 | -
MNXR188_i: (3R)-3-Hydroxytetradecanoyl-[acyl-carrier-protein]:NADP+ oxidoreductase | H(+) + 3-Oxotetradecanoyl-[acp] + NADPH ⇌ (3R)-3-Hydroxytetradecanoyl-[acyl-carrier protein] + NADP(+) | intracellular | 1.1.1.100, 2.3.1.85, 2.3.1.86 | Dgeo_0435 or Dgeo_1963 | -
MNXR144_i: (3R)-3-Hydroxypalmitoyl-[acyl-carrier-protein] hydro-lyase | H2O + trans-Tetradec-2-enoyl-[acp] ⇌ (3R)-3-Hydroxytetradecanoyl-[acyl-carrier protein] | intracellular | 2.3.1.85, 2.3.1.86, 4.2.1.59, 4.2.1.61 | Dgeo_1182 | -
MNXR186_i: (3R)-3-Hydroxydodecanoyl-[acyl-carrier-protein]:NADP+ oxidoreductase | H(+) + 3-Oxododecanoyl-[acp] + NADPH ⇌ (R)-3-Hydroxydodecanoyl-[acp] + NADP(+) | intracellular | 1.1.1.100, 2.3.1.85, 2.3.1.86 | Dgeo_0435 or Dgeo_1963 | -
MNXR142_i: (3R)-3-Hydroxybutanoyl-[acyl-carrier-protein] hydro-lyase | H2O + trans-Dodec-2-enoyl-[acp] ⇌ (R)-3-Hydroxydodecanoyl-[acp] | intracellular | 2.3.1.85, 2.3.1.86, 4.2.1.58, 4.2.1.59, 4.2.1.60, 4.2.1.61 | Dgeo_1182 | -
MNXR185_i: (3R)-3-Hydroxydecanoyl-[acyl-carrier-protein]:NADP+ oxidoreductase | H(+) + 3-Oxodecanoyl-[acp] + NADPH ⇌ (3R)-3-Hydroxydecanoyl-[acyl-carrier protein] + NADP(+) | intracellular | 1.1.1.100, 2.3.1.85, 2.3.1.86 | Dgeo_0435 or Dgeo_1963 | -
MNXR141_i: (3R)-3-Hydroxybutanoyl-[acyl-carrier-protein] hydro-lyase | H2O + trans-Dec-2-enoyl-[acp] ⇌ (3R)-3-Hydroxydecanoyl-[acyl-carrier protein] | intracellular | 2.3.1.85, 2.3.1.86, 4.2.1.58, 4.2.1.59, 4.2.1.60, 4.2.1.61 | Dgeo_1182 | -
MNXR196_i: (3R)-3-Hydroxyoctanoyl-[acyl-carrier-protein]:NADP+ oxidoreductase | H(+) + 3-Oxooctanoyl-[acp] + NADPH ⇌ (3R)-3-Hydroxyoctanoyl-[acyl-carrier protein] + NADP(+) | intracellular | 1.1.1.100, 2.3.1.85, 2.3.1.86 | Dgeo_0435 or Dgeo_1963 | -
MNXR152_i: (3R)-3-Hydroxybutanoyl-[acyl-carrier-protein] hydro-lyase | H2O + trans-Oct-2-enoyl-[acp] ⇌ (3R)-3-Hydroxyoctanoyl-[acyl-carrier protein] | intracellular | 2.3.1.85, 2.3.1.86, 4.2.1.58, 4.2.1.59, 4.2.1.61 | Dgeo_1182 | -
MNXR195_i: (3R)-3-Hydroxyhexanoyl-[acyl-carrier-protein]:NADP+ oxidoreductase | H(+) + 3-Oxohexanoyl-[acp] + NADPH ⇌ (R)-3-Hydroxyhexanoyl-[acp] + NADP(+) | intracellular | 1.1.1.100, 2.3.1.85, 2.3.1.86 | Dgeo_0435 or Dgeo_1963 | -
MNXR151_i: (3R)-3-Hydroxybutanoyl-[acyl-carrier-protein] hydro-lyase | H2O + trans-Hex-2-enoyl-[acp] ⇌ (R)-3-Hydroxyhexanoyl-[acp] | intracellular | 2.3.1.85, 2.3.1.86, 4.2.1.58, 4.2.1.59 | Dgeo_1182 | -
MNXR15709_i: (3R)-3-Hydroxybutanoyl-[acyl-carrier protein]:NADP+ oxidoreductase | H(+) + acetoacetyl-[acyl-carrier protein] + NADPH ⇌ NADP(+) + (3R)-3-Hydroxybutanoyl-[acyl-carrier protein] | intracellular | 1.1.1.100, 2.3.1.85, 2.3.1.86 | Dgeo_0435 or Dgeo_1963 | -
MNXR7646_i: (3R)-3-Hydroxybutanoyl-[acyl-carrier-protein] hydro-lyase | H2O + But-2-enoyl-[acyl-carrier protein] ⇌ (3R)-3-Hydroxybutanoyl-[acyl-carrier protein] | intracellular | 4.2.1.58, 4.2.1.59 | Dgeo_1182 | -
MNXR1832_i: Tetradecanoyl-[acyl-carrier protein]:malonyl-CoA C-acyltransferase(decarboxylating, oxoacyl- and enoyl-reducing and thioester-hydrolysing) | H(+) + trans-Tetradec-2-enoyl-[acp] + NADPH ⇌ NADP(+) + myristoyl-[acyl-carrier protein] | intracellular | 1.3.1.10, 2.3.1.85 | Dgeo_0260 | -
MNXR36129_i: Tetradecanoyl-[acyl-carrier protein]:malonyl-[acyl-carrier-protein] C-acyltransferase (decarboxylating) | CO(2) + 3-oxopalmitoyl-[acyl-carrier protein] + holo-[acyl-carrier protein] ⇌ carboxyacetyl-[acyl-carrier protein] + myristoyl-[acyl-carrier protein] | intracellular | 2.3.1.179, 2.3.1.180, 2.3.1.41, 2.3.1.85, 2.3.1.86 | Dgeo_0437 | -
MNXR36022_i: Acyl-[acyl-carrier-protein]:malonyl-[acyl-carrier-protein] C-acyltransferase (decarboxylating) | acetyl-[acyl-carrier protein] + carboxyacetyl-[acyl-carrier protein] ⇌ acetoacetyl-[acyl-carrier protein] + CO(2) + holo-[acyl-carrier protein] | intracellular | 2.3.1.179, 2.3.1.180, 2.3.1.41, 2.3.1.85, 2.3.1.86 | Dgeo_0433 or Dgeo_0437 | -
MNXR35617_i: acetyl-CoA:[acyl-carrier-protein] S-acetyltransferase | CoA + acetyl-[acyl-carrier protein] ⇌ acetyl-CoA(4-) + holo-[acyl-carrier protein] | intracellular | 2.3.1.179, 2.3.1.180, 2.3.1.38, 2.3.1.41, 2.3.1.85, 2.3.1.86 | Dgeo_0433 or MetaCyc_GHMU_2893_MONOMER | -
MNXR54913_i: dodecanoyl-[acyl-carrier-protein]:malonyl-[acyl-carrier-protein] C-acyltransferase (decarboxylating) | CO(2) + 3-Oxotetradecanoyl-[acp] + holo-[acyl-carrier protein] ⇌ carboxyacetyl-[acyl-carrier protein] + a dodecanoyl-[acp] | intracellular | 2.3.1.179, 2.3.1.180, 2.3.1.41, 2.3.1.85, 2.3.1.86 | Dgeo_0437 | -
MNXR55308_i: Dodecanoyl-[acyl-carrier protein]:malonyl-CoA C-acyltransferase(decarboxylating, oxoacyl- and enoyl-reducing) | H(+) + NADH(2-) + trans-Dodec-2-enoyl-[acp] ⇌ a dodecanoyl-[acp] + NAD(+) | intracellular | 1.3.1.9, 2.3.1.86 | Dgeo_0260 | -
MNXR55309_i: Dodecanoyl-[acyl-carrier protein]: malonyl-CoA C-acyltransferase(decarboxylating, oxoacyl- and enoyl-reducing and thioester-hydrolysing) | H(+) + trans-Dodec-2-enoyl-[acp] + NADPH ⇌ NADP(+) + a dodecanoyl-[acp] | intracellular | 1.3.1.10, 2.3.1.85 | Dgeo_0260 | -
MNXR36855_i: Dodecanoyl-[acyl-carrier-protein] hydrolase | H2O + a dodecanoyl-[acp] ⇌ H(+) + laurate + holo-[acyl-carrier protein] | intracellular | 3.1.2.14, 3.1.2.21 | - | -
MNXR36128_i: Decanoyl-[acyl-carrier protein]:malonyl-[acyl-carrier-protein] C-acyltransferase (decarboxylating) | CO(2) + 3-Oxododecanoyl-[acp] + holo-[acyl-carrier protein] ⇌ decanoyl-[acyl-carrier protein] + carboxyacetyl-[acyl-carrier protein] | intracellular | 2.3.1.179, 2.3.1.180, 2.3.1.41, 2.3.1.85, 2.3.1.86 | Dgeo_0437 | -
MNXR1825_i: Decanoyl-[acyl-carrier protein]:malonyl-CoA C-acyltransferase(decarboxylating, oxoacyl- and enoyl-reducing) | H(+) + NADH(2-) + trans-Dec-2-enoyl-[acp] ⇌ decanoyl-[acyl-carrier protein] + NAD(+) | intracellular | 1.3.1.9, 2.3.1.86 | Dgeo_0260 | -
MNXR1826_i: Decanoyl-[acyl-carrier protein]:malonyl-CoA C-acyltransferase(decarboxylating, oxoacyl- and enoyl-reducing and thioester-hydrolysing) | H(+) + trans-Dec-2-enoyl-[acp] + NADPH ⇌ decanoyl-[acyl-carrier protein] + NADP(+) | intracellular | 1.3.1.10, 2.3.1.85 | Dgeo_0260 | -
MNXR1848_i: Octanoyl-[acyl-carrier protein]:malonyl-CoA C-acyltransferase(decarboxylating, oxoacyl- and enoyl-reducing and thioester-hydrolysing) | H(+) + trans-Oct-2-enoyl-[acp] + NADPH ⇌ NADP(+) + octanoyl-[acyl-carrier protein] | intracellular | 1.3.1.10, 2.3.1.85 | Dgeo_0260 | -
MNXR1846_i: Hexanoyl-[acyl-carrier protein]:oxoacyl- and enoyl-reducing and thioester-hydrolysing) | H(+) + trans-Hex-2-enoyl-[acp] + NADPH ⇌ Hexanoyl-[acp] + NADP(+) | intracellular | 1.3.1.10, 2.3.1.85 | Dgeo_0260 | -
MNXR36126_i: hexanoyl-[acyl-carrier protein]:malonyl-[acyl-carrier-protein] C-acyltransferase (decarboxylating) | CO(2) + 3-Oxooctanoyl-[acp] + holo-[acyl-carrier protein] ⇌ carboxyacetyl-[acyl-carrier protein] + Hexanoyl-[acp] | intracellular | 2.3.1.179, 2.3.1.180, 2.3.1.41, 2.3.1.85, 2.3.1.86 | Dgeo_0437 | -
MNXR1845_i: Hexanoyl-[acyl-carrier protein]:malonyl-CoA C-acyltransferase(decarboxylating, oxoacyl- and enoyl-reducing) | H(+) + NADH(2-) + trans-Hex-2-enoyl-[acp] ⇌ Hexanoyl-[acp] + NAD(+) | intracellular | 1.3.1.9, 2.3.1.86 | Dgeo_0260 | -
MNXR1831_i: Tetradecanoyl-[acyl-carrier protein]:malonyl-CoA C-acyltransferase(decarboxylating, oxoacyl- and enoyl-reducing) | H(+) + NADH(2-) + trans-Tetradec-2-enoyl-[acp] ⇌ myristoyl-[acyl-carrier protein] + NAD(+) | intracellular | 1.3.1.9, 2.3.1.86 | Dgeo_0260 | -
MNXR1847_i: Octanoyl-[acyl-carrier protein]:malonyl-CoA C-acyltransferase(decarboxylating, oxoacyl- and enoyl-reducing) | H(+) + NADH(2-) + trans-Oct-2-enoyl-[acp] ⇌ NAD(+) + octanoyl-[acyl-carrier protein] | intracellular | 1.3.1.9, 2.3.1.86 | Dgeo_0260 | -
MNXR1843_i: Butyryl-[acyl-carrier protein]:malonyl-CoA C-acyltransferase(decarboxylating, oxoacyl- and enoyl-reducing) | H(+) + NADH(2-) + But-2-enoyl-[acyl-carrier protein] ⇌ Butyryl-[acp] + NAD(+) | intracellular | 1.3.1.9, 2.3.1.86 | Dgeo_0260 | -
MNXR36125_i: butyryl-[acyl-carrier protein]:malonyl-[acyl-carrier-protein] C-acyltransferase (decarboxylating) | CO(2) + 3-Oxohexanoyl-[acp] + holo-[acyl-carrier protein] ⇌ carboxyacetyl-[acyl-carrier protein] + Butyryl-[acp] | intracellular | 2.3.1.179, 2.3.1.180, 2.3.1.41, 2.3.1.85, 2.3.1.86 | Dgeo_0437 | -
MNXR1844_i: Butyryl-[acyl-carrier protein]:malonyl-CoA C-acyltransferase(decarboxylating, oxoacyl- and enoyl-reducing and thioester-hydrolysing) | H(+) + But-2-enoyl-[acyl-carrier protein] + NADPH ⇌ Butyryl-[acp] + NADP(+) | intracellular | 1.3.1.10 | Dgeo_0260 | -
MNXR36127_i: Octanoyl-[acyl-carrier protein]:malonyl-[acyl-carrier-protein] C-acyltransferase (decarboxylating) | CO(2) + 3-Oxodecanoyl-[acp] + holo-[acyl-carrier protein] ⇌ carboxyacetyl-[acyl-carrier protein] + octanoyl-[acyl-carrier protein] | intracellular | 2.3.1.179, 2.3.1.180, 2.3.1.41, 2.3.1.85, 2.3.1.86 | Dgeo_0437 | -
MNXR35619_i: Malonyl-CoA:[acyl-carrier-protein] S-malonyltransferase | CoA + carboxyacetyl-[acyl-carrier protein] ⇌ malonyl-CoA(5-) + holo-[acyl-carrier protein] | intracellular | 2.3.1.0, 2.3.1.39, 2.3.1.85, 2.3.1.86 | Dgeo_0434 | -
MNXR358_i: Acetyl-CoA:carbon-dioxide ligase (ADP-forming) | H(+) + malonyl-CoA(5-) + ADP + phosphate ⇌ acetyl-CoA(4-) + ATP + bicarbonate | intracellular | 6.4.1.2 | Dgeo_0466 or Dgeo_0467 or Dgeo_2176 or Dgeo_2177 | -
MNXR2003_i: Palmitate:CoA ligase (AMP-forming) | diphosphate(3-) + AMP + palmitoyl-CoA ⇌ palmitate + CoA + ATP | intracellular | 6.2.1.12, 6.2.1.3 | Dgeo_1070 | -

Genes: Dgeo_0260, Dgeo_1182, Dgeo_0437, Dgeo_0435, Dgeo_1963, Dgeo_0433, MetaCyc_GHMU_2893_MONOMER, Dgeo_0434, Dgeo_1070, Dgeo_0466, Dgeo_0467, Dgeo_2176, Dgeo_2177